Gut microbiome atlas model msp_0032: Galactose metabolism
Organism: Alistipes onderdonkii (metagenomic species pangenome msp_0032)
18 reactions.
The model file names no subsystems; reactions are grouped by the subsystem or pathway that their identifiers have in BiGG, VMH, KEGG or MetaCyc, so a group may be only a fragment of its pathway.

1. UDPglucose 4-epimerase (rxn00214), EC 5.1.3.2
   UDP-glucose ⇌ UDP-galactose  (cytosol)

2. Galactosylglycerol galactohydrolase (rxn00819), EC 3.2.1.22
   H2O + Galactosylglycerol → Glycerol + Galactose  (cytosol)

3. ATP:D-galactose 1-phosphotransferase (rxn00808), EC 2.7.1.6
   ATP + Galactose → ADP + D-Galactose 1-phosphate  (cytosol)

4. 1-alpha-D-Galactosyl-myo-inositol galactohydrolase (rxn00890), EC 3.2.1.22
   H2O + Galactinol → Galactose + L-Inositol  (cytosol)

5. Epimelibiose galactohydrolase (rxn00977), EC 3.2.1.22
   H2O + Epimelibiose → Galactose + D-Mannose  (cytosol)

6. Melibiitol galactohydrolase (rxn02093), EC 3.2.1.22
   H2O + Melibiitol → Galactose + Sorbitol  (cytosol)

7. ATP:D-tagatose-6-phosphate 1-phosphotransferase (rxn02314), EC 2.7.1.11, 2.7.1.144, 2.7.1.145, 2.7.1.56
   ATP + D-Tagatose 6-phosphate → ADP + D-Tagatose 1,6-biphosphate  (cytosol)

8. ITP:D-Tagatose 6-phosphate 1-phosphotransferase (rxn02317), EC 2.7.1.11
   ITP + D-Tagatose 6-phosphate ⇌ IDP + D-Tagatose 1,6-biphosphate  (cytosol)

9. CTP:D-Tagatose 6-phosphate 1-phosphotransferase (rxn02315), EC 2.7.1.11
   CTP + D-Tagatose 6-phosphate → CDP + D-Tagatose 1,6-biphosphate  (cytosol)

10. UTP:D-Tagatose 6-phosphate 1-phosphotransferase (rxn02316), EC 2.7.1.11
   UTP + D-Tagatose 6-phosphate → UDP + D-Tagatose 1,6-biphosphate  (cytosol)

11. Lactose 6-phosphate 6-phosphogalactohydrolase (rxn02332), EC 3.2.1.85
   H2O + Lactose-6-phosphate → beta-D-Glucose + 6-Phospho-D-galactose  (cytosol)

12. a-galactosidase (stachyose) (rxn02596), EC 3.2.1.22
   H2O + Stachyose → Galactose + Melitose  (cytosol)

13. Raffinose galactohydrolase (rxn00818), EC 3.2.1.22
   H2O + Melitose → Sucrose + Galactose  (cytosol)

14. alpha-D-Glucoside glucohydrolase (rxn00575), EC 3.2.1.20, 3.2.1.26, 3.2.1.48
   H2O + Sucrose → D-Glucose + D-Fructose  (cytosol)

15. Raffinose fructohydrolase (rxn01737), EC 3.2.1.26
   H2O + Melitose → D-Fructose + Melibiose  (cytosol)

16. alpha-D-Glucoside glucohydrolase (rxn00817), EC 3.2.1.20, 3.2.1.22
   H2O + Melibiose → D-Glucose + Galactose  (cytosol)

17. Stachyose fructohydrolase (rxn02597), EC 3.2.1.26
   H2O + Stachyose → D-Fructose + Manninotriose  (cytosol)

18. rxn03838, EC 3.2.1.22
   H2O + Manninotriose → Galactose + Melibiose  (cytosol)